Cardiolipin Biosynthesis CL(16:0/i-16:0/a-17:0/i-22:0) (SMP0208629)

Organism: Homo sapiens
Category: Metabolic

Description:
Cardiolipin (CL) is an important component of the inner mitochondrial membrane where it constitutes about 20% of the total lipid composition. It is essential for the optimal function of numerous enzymes that are involved in mitochondrial energy metabolism (Wikipedia). Cardiolipin biosynthesis occurs mainly in the mitochondria, but there also exists an alternative synthesis route for CDP-diacylglycerol that takes place in the endoplasmic reticulum. This second route may supplement this pathway. All membrane-localized enzymes are coloured dark green in the image. First, dihydroxyacetone phosphate (or glycerone phosphate) from glycolysis is used by the cytosolic enzyme glycerol-3-phosphate dehydrogenase [NAD(+)] to synthesize sn-glycerol 3-phosphate. Second, the mitochondrial outer membrane enzyme glycerol-3-phosphate acyltransferase esterifies an acyl-group to the sn-1 position of sn-glycerol 3-phosphate to form 1-acyl-sn-glycerol 3-phosphate (lysophosphatidic acid or LPA). Third, the enzyme 1-acyl-sn-glycerol-3-phosphate acyltransferase converts LPA into phosphatidic acid (PA or 1,2-diacyl-sn-glycerol 3-phosphate) by esterifying an acyl-group to the sn-2 position of the glycerol backbone. PA is then transferred to the inner mitochondrial membrane to continue cardiolipin synthesis. Fourth, magnesium-dependent phosphatidate cytidylyltransferase catalyzes the conversion of PA into CDP-diacylglycerol. Fifth, CDP-diacylglycerol--glycerol-3-phosphate 3-phosphatidyltransferase synthesizes phosphatidylglycerophosphate (PGP). Sixth, phosphatidylglycerophosphatase and protein-tyrosine phosphatase dephosphorylates PGP to form phosphatidylglycerol (PG). Last, cardiolipin synthase catalyzes the synthesis of cardiolipin by transferring a phosphatidyl group from a second CDP-diacylglycerol to PG. It requires a divalent metal cation cofactor.

Reactions among these elements:
1. Dihydroxyacetone phosphate + NADH => Glycerol 3-phosphate + NAD; catalysed by Glycerol-3-phosphate dehydrogenase [NAD(+)], cytoplasmic (GPD1)

Proteins:
Glycerol-3-phosphate dehydrogenase [NAD(+)], cytoplasmic (GPD1, P21695); 1-Acyl-sn-glycerol-3-phosphate acyltransferase epsilon (AGPAT5, Q9NUQ2); Phosphatidate cytidylyltransferase 2 (CDS2, O95674); CDP-diacylglycerol--glycerol-3-phosphate 3-phosphatidyltransferase, mitochondrial (PGS1, Q32NB8); Phosphatidylglycerophosphatase and protein-tyrosine phosphatase 1 (PTPMT1, Q8WUK0); Cardiolipin synthase (CRLS1, Q9UJA2); Glycerol-3-phosphate acyltransferase

Genes in the diagram:
GPAM

Metabolites:
CDP-DG(a-17:0/i-22:0); Coenzyme A; Cytidine monophosphate; Cytidine triphosphate; Dihydroxyacetone phosphate; Glycerol 3-phosphate; Hydrogen Ion; Isohexadecanoyl-CoA; LysoPA(16:0/0:0); NAD; NADH; PG(16:0/16:0); Phosphate; Pyrophosphate; Water

References:
PMID 16678169, PMID 21173190, PMID 22409430, PMID 16460752, PMID 24549054, PMID 7772607, PMID 14702039, PMID 17974005